Reactions with no subsystem in an organism or community that the file does not name (part 37 of 107)
Subsystem of modelKMX_EST (edkerk/pcSecYeastSpecies), a genome-scale metabolic model of an organism or community that the file does not name. It holds 17129 reactions and 738 genes.

reaction | equation | compartment | EC | gene rule | PMID
KLMA 80197 M9 cycle accumulation | KLMA_80197_M9_misf -> KLMA_80197_M9_misf2 | endoplasmic reticulum | - | - | -
KLMA 80197 M8 GLNG Golgi N linked glycosylation I sec Och1p complex | 9 GDP-alpha-D-mannose[Golgi] + KLMA 80197 M8[Golgi] -> 9 GDP[Golgi] + KLMA 80197 M8 GNG G1[Golgi] | Golgi | - | - | -
KLMA 80197 M8 GLNG Golgi N linked glycosylation II sec MPOLI complex | 9 GDP-alpha-D-mannose[Golgi] + KLMA 80197 M8 GNG G1[Golgi] -> 9 GDP[Golgi] + KLMA 80197 M8 GNG G2[Golgi] | Golgi | - | - | -
KLMA 80197 M8 GLNG Golgi N linked glycosylation III sec MPoLII complex | 70.2 GDP-alpha-D-mannose[Golgi] + KLMA 80197 M8 GNG G2[Golgi] -> 70.2 GDP[Golgi] + KLMA 80197 M8 GNG G3[Golgi] | Golgi | - | - | -
KLMA 80197 M8 GLNG Golgi N linked glycosylation II sec Mnn1p Mnn2p Mnn5p complex | 9 GDP-alpha-D-mannose[Golgi] + KLMA 80197 M8 GNG G3[Golgi] -> 9 GDP[Golgi] + KLMA 80197 M8 GNG G4[Golgi] | Golgi | - | - | -
KLMA_80197_M8_GNG_G4 Mature | KLMA 80197 M8 GNG G4[Golgi] -> KLMA 80197 M8 GNG G4 mature[Golgi] | Golgi | - | - | -
KLMA_80204_ERAD2B | KLMA_80204_misf -> KLMA_80204_misf_G1 | endoplasmic reticulum | - | - | -
KLMA_80204_ER no real function3 | KLMA_80204_misf_G1 -> KLMA_80204_misf_G2 | endoplasmic reticulum | - | - | -
KLMA_80204_ER no real function4 | KLMA_80204_misf_G2 -> KLMA_80204_misf_G3 | endoplasmic reticulum | - | - | -
KLMA 80204 GPImisfoldII | KLMA_80204_misf_G3 -> KLMA_80204_misf_G4 | endoplasmic reticulum | - | - | -
KLMA 80204 sec Cue1p Ubc6p Ubc7p Hrd1p Hrd3p Der1p complex | KLMA_80204_misf_G4 -> KLMA_80204_misf_G5 | endoplasmic reticulum | - | - | -
KLMA_80204_ERADM2_sec_Cue1p_Ubc6p_Ubc7p_Doa10p_complex | KLMA_80204_misf_G4 -> KLMA_80204_misf_G5 | endoplasmic reticulum | - | - | -
KLMA 80204 ERAD sec Dsk2p Rad23p Uba1p complex | KLMA 80204 misf G6 -> KLMA 80204 misfolding | cytoplasm | - | - | -
KLMA_80204_degradation_misfolding_c | KLMA 80204 misfolding -> KLMA 80204 subunit | cytoplasm | - | - | -
r_KLMA_80204_subunit_degradation | 421 ATP + 421 H2O + KLMA 80204 subunit -> 421 H+ + 421 ADP + 421 phosphate + 23 L-glycine + 31 L-serine + 13 L-glutamate + 10 L-glutamine + 9 L-aspartate + 20 L-alanine + 18 L-asparagine + 7 L-arginine + 18 L-threonine + 5 L-cysteine + 4 L-tryptophan + 6 L-methionine + 33 L-leucine + 30 L-valine + 21 L-isoleucine + 25 L-lysine + 10 L-proline + 3 L-histidine + 28 L-phenylalanine + 11 L-tyrosine | cytoplasm | - | - | -
KLMA_80204_cycle_accumulation | KLMA_80204_misf -> KLMA_80204_misf2 | endoplasmic reticulum | - | - | -
KLMA_80204 Mature | KLMA_80204[Golgi] -> KLMA 80204 mature[Golgi] | Golgi | - | - | -
KLMA_80208_ERAD2B | KLMA_80208_misf -> KLMA_80208_misf_G1 | endoplasmic reticulum | - | - | -
KLMA_80208_ER no real function3 | KLMA_80208_misf_G1 -> KLMA_80208_misf_G2 | endoplasmic reticulum | - | - | -
KLMA_80208_ER no real function4 | KLMA_80208_misf_G2 -> KLMA_80208_misf_G3 | endoplasmic reticulum | - | - | -
KLMA 80208 GPImisfoldII | KLMA_80208_misf_G3 -> KLMA_80208_misf_G4 | endoplasmic reticulum | - | - | -
KLMA_80208_Survaliancecplx formation of misfoled protein_Yos9p_Hrd3p_Hrd1p_Usa1p_Der1p | KLMA_80208_misf_G4 -> KLMA_80208_misf_G5 | endoplasmic reticulum | - | - | -
KLMA 80208 ERAD sec Dsk2p Rad23p Uba1p complex | KLMA 80208 misf G6 -> KLMA 80208 misfolding | cytoplasm | - | - | -
KLMA_80208_degradation_misfolding_c | KLMA 80208 misfolding -> KLMA 80208 subunit | cytoplasm | - | - | -
r_KLMA_80208_subunit_degradation | 721 ATP + 721 H2O + KLMA 80208 subunit -> 721 H+ + 721 ADP + 721 phosphate + 48 L-glycine + 25 L-serine + 42 L-glutamate + 15 L-glutamine + 39 L-aspartate + 32 L-alanine + 22 L-asparagine + 19 L-arginine + 36 L-threonine + 3 L-cysteine + 12 L-tryptophan + 15 L-methionine + 49 L-leucine + 19 L-valine + 34 L-isoleucine + 41 L-lysine + 35 L-proline + 13 L-histidine + 29 L-phenylalanine + 28 L-tyrosine | cytoplasm | - | - | -
KLMA_80208_cycle_accumulation | KLMA_80208_misf -> KLMA_80208_misf2 | endoplasmic reticulum | - | - | -
KLMA_80208 Mature | KLMA_80208[Golgi] -> KLMA 80208 mature[Golgi] | Golgi | - | - | -
KLMA_80221 folding into m | KLMA 80221 peptide -> KLMA 80221 folding | mitochondrion | - | - | -
KLMA_80221 Misfolding | KLMA 80221 folding -> KLMA 80221 misfolding | mitochondrion | - | - | -
KLMA_80221 Misfolding | KLMA 80221 misfolding -> KLMA 80221 subunit | mitochondrion | - | - | -
KLMA 80225 OG M1 ERAD2B | KLMA_80225_OG_M1_misf -> KLMA_80225_OG_M1_misf_G1 | endoplasmic reticulum | - | - | -
KLMA_80225_OG_M1_ER no real function3 | KLMA_80225_OG_M1_misf_G1 -> KLMA_80225_OG_M1_misf_G2 | endoplasmic reticulum | - | - | -
KLMA_80225_OG_M1_ER no real function4 | KLMA_80225_OG_M1_misf_G2 -> KLMA_80225_OG_M1_misf_G3 | endoplasmic reticulum | - | - | -
KLMA 80225 OG M1 GPImisfoldII | KLMA_80225_OG_M1_misf_G3 -> KLMA_80225_OG_M1_misf_G4 | endoplasmic reticulum | - | - | -
KLMA_80225_OG_M1_Survaliancecplx formation of misfoled protein_Yos9p_Hrd3p_Hrd1p_Usa1p_Der1p | KLMA_80225_OG_M1_misf_G4 -> KLMA_80225_OG_M1_misf_G5 | endoplasmic reticulum | - | - | -
KLMA_80225_degradation_misfolding_c | KLMA 80225 misfolding -> KLMA 80225 subunit | cytoplasm | - | - | -
r_KLMA_80225_subunit_degradation | 694 ATP + 694 H2O + KLMA 80225 subunit -> 694 H+ + 694 ADP + 694 phosphate + 46 L-glycine + 25 L-serine + 42 L-glutamate + 15 L-glutamine + 37 L-aspartate + 31 L-alanine + 20 L-asparagine + 19 L-arginine + 35 L-threonine + 3 L-cysteine + 12 L-tryptophan + 14 L-methionine + 47 L-leucine + 17 L-valine + 33 L-isoleucine + 37 L-lysine + 33 L-proline + 13 L-histidine + 28 L-phenylalanine + 28 L-tyrosine | cytoplasm | - | - | -
KLMA 80225 OG M1 cycle accumulation | KLMA_80225_OG_M1_misf -> KLMA_80225_OG_M1_misf2 | endoplasmic reticulum | - | - | -
KLMA 80225 OG M1 GLOG Golgi O linked manosylation I sec Kre2p ktr1p ktr3p complex | 3 GDP-alpha-D-mannose[Golgi] + KLMA 80225 OG M1[Golgi] -> 3 GDP[Golgi] + KLMA 80225 OG M1 GOG G1[Golgi] | Golgi | - | - | -
KLMA 80225 OG M1 GLOG Golgi O linked manosylation II sec Mnn1p complex | 2 GDP-alpha-D-mannose[Golgi] + KLMA 80225 OG M1 GOG G1[Golgi] -> 2 GDP[Golgi] + KLMA 80225 OG M1 GOG G2[Golgi] | Golgi | - | - | -
KLMA_80225_OG_M1_GOG_G2 Mature | KLMA 80225 OG M1 GOG G2[Golgi] -> KLMA 80225 OG M1 GOG G2 mature[Golgi] | Golgi | - | - | -
KLMA 80225 OG M1 GOG G2 mature transportFromGolgiToOthercompartment | KLMA 80225 OG M1 GOG G2 mature[Golgi] -> KLMA 80225 folding[Golgi] | Golgi | - | - | -
KLMA 80229 M9 ERAD2B | KLMA_80229_M9_misf -> KLMA_80229_M9_misf_G1 | endoplasmic reticulum | - | - | -
KLMA 80229 M9 GPImisfoldII | KLMA_80229_M9_misf_G3 -> KLMA_80229_M9_misf_G4 | endoplasmic reticulum | - | - | -
KLMA 80229 M9 sec Cue1p Ubc6p Ubc7p Hrd1p Hrd3p Der1p complex | KLMA_80229_M9_misf_G4 -> KLMA_80229_M9_misf_G5 | endoplasmic reticulum | - | - | -
KLMA 80229 M9 ERADM2 sec Cue1p Ubc6p Ubc7p Doa10p complex | KLMA_80229_M9_misf_G4 -> KLMA_80229_M9_misf_G5 | endoplasmic reticulum | - | - | -
KLMA_80229_degradation_misfolding_c | KLMA 80229 misfolding -> KLMA 80229 subunit | cytoplasm | - | - | -
r_KLMA_80229_subunit_degradation | 133 ATP + 133 H2O + KLMA 80229 subunit -> 133 H+ + 133 ADP + 133 phosphate + 5 L-glycine + 8 L-serine + L-glutamate + 5 L-glutamine + 2 L-aspartate + 6 L-alanine + 7 L-asparagine + 3 L-arginine + 2 L-threonine + L-cysteine + L-methionine + 18 L-leucine + 11 L-valine + 8 L-isoleucine + 5 L-lysine + 3 L-proline + 2 L-histidine + 14 L-phenylalanine + 2 L-tyrosine | cytoplasm | - | - | -
KLMA 80229 M9 cycle accumulation | KLMA_80229_M9_misf -> KLMA_80229_M9_misf2 | endoplasmic reticulum | - | - | -
KLMA 80229 M8 GLNG Golgi N linked glycosylation I sec Och1p complex | GDP-alpha-D-mannose[Golgi] + KLMA 80229 M8[Golgi] -> GDP[Golgi] + KLMA 80229 M8 GNG G1[Golgi] | Golgi | - | - | -
KLMA 80229 M8 GLNG Golgi N linked glycosylation II sec MPOLI complex | GDP-alpha-D-mannose[Golgi] + KLMA 80229 M8 GNG G1[Golgi] -> GDP[Golgi] + KLMA 80229 M8 GNG G2[Golgi] | Golgi | - | - | -
KLMA 80229 M8 GLNG Golgi N linked glycosylation III sec MPoLII complex | 7.8 GDP-alpha-D-mannose[Golgi] + KLMA 80229 M8 GNG G2[Golgi] -> 7.8 GDP[Golgi] + KLMA 80229 M8 GNG G3[Golgi] | Golgi | - | - | -
KLMA 80229 M8 GLNG Golgi N linked glycosylation II sec Mnn1p Mnn2p Mnn5p complex | GDP-alpha-D-mannose[Golgi] + KLMA 80229 M8 GNG G3[Golgi] -> GDP[Golgi] + KLMA 80229 M8 GNG G4[Golgi] | Golgi | - | - | -
KLMA_80229_M8_GNG_G4 Mature | KLMA 80229 M8 GNG G4[Golgi] -> KLMA 80229 M8 GNG G4 mature[Golgi] | Golgi | - | - | -
KLMA_80233 folding into vm | KLMA_80233_peptide -> KLMA_80233_folding | vacuolar membrane | - | - | -
KLMA_80233 Misfolding | KLMA_80233_folding -> KLMA_80233_misfolding | vacuolar membrane | - | - | -
KLMA_80233 Misfolding | KLMA_80233_misfolding -> KLMA_80233_subunit | vacuolar membrane | - | - | -
KLMA 80235 GPI G6 ERAD2B | KLMA_80235_GPI_G6_misf -> KLMA_80235_GPI_G6_misf_G1 | endoplasmic reticulum | - | - | -
KLMA_80235_GPI_G6_ER no real function3 | KLMA_80235_GPI_G6_misf_G1 -> KLMA_80235_GPI_G6_misf_G2 | endoplasmic reticulum | - | - | -
KLMA_80235_GPI_G6_ER no real function4 | KLMA_80235_GPI_G6_misf_G2 -> KLMA_80235_GPI_G6_misf_G3 | endoplasmic reticulum | - | - | -
KLMA_80235_GPI_G6_Survaliancecplx formation of misfoled protein_Yos9p_Hrd3p_Hrd1p_Usa1p_Der1p | KLMA_80235_GPI_G6_misf_G4 -> KLMA_80235_GPI_G6_misf_G5 | endoplasmic reticulum | - | - | -
KLMA 80235 GPI G6 ERAD sec Dsk2p Rad23p Uba1p complex | KLMA 80235 GPI G6 misf G6 -> KLMA 80235 misfolding | cytoplasm | - | - | -
KLMA_80235_degradation_misfolding_c | KLMA 80235 misfolding -> KLMA 80235 subunit | cytoplasm | - | - | -
r_KLMA_80235_subunit_degradation | 339 ATP + 339 H2O + KLMA 80235 subunit -> 339 H+ + 339 ADP + 339 phosphate + 7 L-glycine + 19 L-serine + 27 L-glutamate + 25 L-glutamine + 14 L-aspartate + 14 L-alanine + 18 L-asparagine + 13 L-arginine + 17 L-threonine + L-cysteine + 5 L-methionine + 23 L-leucine + 15 L-valine + 24 L-isoleucine + 16 L-lysine + 5 L-proline + 9 L-histidine + 5 L-phenylalanine + 5 L-tyrosine | cytoplasm | - | - | -
KLMA 80235 GPI G6 cycle accumulation | KLMA_80235_GPI_G6_misf -> KLMA_80235_GPI_G6_misf2 | endoplasmic reticulum | - | - | -
KLMA_80235_GPI_G6 Mature | KLMA 80235 GPI G6[Golgi] -> KLMA 80235 GPI G6 mature[Golgi] | Golgi | - | - | -
KLMA_80238_ERAD2B | KLMA_80238_misf -> KLMA_80238_misf_G1 | endoplasmic reticulum | - | - | -
KLMA_80238_ER no real function3 | KLMA_80238_misf_G1 -> KLMA_80238_misf_G2 | endoplasmic reticulum | - | - | -
KLMA_80238_ER no real function4 | KLMA_80238_misf_G2 -> KLMA_80238_misf_G3 | endoplasmic reticulum | - | - | -
KLMA 80238 GPImisfoldII | KLMA_80238_misf_G3 -> KLMA_80238_misf_G4 | endoplasmic reticulum | - | - | -
KLMA_80238_Survaliancecplx formation of misfoled protein_Yos9p_Hrd3p_Hrd1p_Usa1p_Der1p | KLMA_80238_misf_G4 -> KLMA_80238_misf_G5 | endoplasmic reticulum | - | - | -
KLMA 80238 ERAD sec Dsk2p Rad23p Uba1p complex | KLMA 80238 misf G6 -> KLMA 80238 misfolding | cytoplasm | - | - | -
KLMA_80238_degradation_misfolding_c | KLMA 80238 misfolding -> KLMA 80238 subunit | cytoplasm | - | - | -
r_KLMA_80238_subunit_degradation | 373 ATP + 373 H2O + KLMA 80238 subunit -> 373 H+ + 373 ADP + 373 phosphate + 20 L-glycine + 21 L-serine + 17 L-glutamate + 11 L-glutamine + 25 L-aspartate + 15 L-alanine + 15 L-asparagine + 11 L-arginine + 14 L-threonine + 5 L-cysteine + 7 L-tryptophan + 7 L-methionine + 18 L-leucine + 17 L-valine + 10 L-isoleucine + 21 L-lysine + 24 L-proline + 7 L-histidine + 14 L-phenylalanine + 9 L-tyrosine | cytoplasm | - | - | -
KLMA_80238_cycle_accumulation | KLMA_80238_misf -> KLMA_80238_misf2 | endoplasmic reticulum | - | - | -
KLMA_80238 Mature | KLMA_80238[Golgi] -> KLMA 80238 mature[Golgi] | Golgi | - | - | -
KLMA_80273_ERAD2B | KLMA_80273_misf -> KLMA_80273_misf_G1 | endoplasmic reticulum | - | - | -
KLMA_80273_ER no real function3 | KLMA_80273_misf_G1 -> KLMA_80273_misf_G2 | endoplasmic reticulum | - | - | -
KLMA_80273_ER no real function4 | KLMA_80273_misf_G2 -> KLMA_80273_misf_G3 | endoplasmic reticulum | - | - | -
KLMA 80273 GPImisfoldII | KLMA_80273_misf_G3 -> KLMA_80273_misf_G4 | endoplasmic reticulum | - | - | -
KLMA_80273_Survaliancecplx formation of misfoled protein_Yos9p_Hrd3p_Hrd1p_Usa1p_Der1p | KLMA_80273_misf_G4 -> KLMA_80273_misf_G5 | endoplasmic reticulum | - | - | -
KLMA 80273 ERAD sec Dsk2p Rad23p Uba1p complex | KLMA 80273 misf G6 -> KLMA 80273 misfolding | cytoplasm | - | - | -
KLMA_80273_degradation_misfolding_c | KLMA 80273 misfolding -> KLMA 80273 subunit | cytoplasm | - | - | -
r_KLMA_80273_subunit_degradation | 743 ATP + 743 H2O + KLMA 80273 subunit -> 743 H+ + 743 ADP + 743 phosphate + 47 L-glycine + 49 L-serine + 23 L-glutamate + 19 L-glutamine + 23 L-aspartate + 45 L-alanine + 21 L-asparagine + 18 L-arginine + 40 L-threonine + 9 L-cysteine + 7 L-tryptophan + 19 L-methionine + 53 L-leucine + 40 L-valine + 49 L-isoleucine + 27 L-lysine + 20 L-proline + 9 L-histidine + 38 L-phenylalanine + 17 L-tyrosine | cytoplasm | - | - | -
KLMA_80273_cycle_accumulation | KLMA_80273_misf -> KLMA_80273_misf2 | endoplasmic reticulum | - | - | -
KLMA_80273 Mature | KLMA_80273[Golgi] -> KLMA 80273 mature[Golgi] | Golgi | - | - | -
KLMA 80276 M9 ERAD2B | KLMA_80276_M9_misf -> KLMA_80276_M9_misf_G1 | endoplasmic reticulum | - | - | -
KLMA 80276 M9 GPImisfoldII | KLMA_80276_M9_misf_G3 -> KLMA_80276_M9_misf_G4 | endoplasmic reticulum | - | - | -
KLMA_80276_M9_Survaliancecplx formation of misfoled protein_Yos9p_Hrd3p_Hrd1p_Usa1p_Der1p | KLMA_80276_M9_misf_G4 -> KLMA_80276_M9_misf_G5 | endoplasmic reticulum | - | - | -
KLMA_80276_degradation_misfolding_c | KLMA 80276 misfolding -> KLMA 80276 subunit | cytoplasm | - | - | -
r_KLMA_80276_subunit_degradation | 539 ATP + 539 H2O + KLMA 80276 subunit -> 539 H+ + 539 ADP + 539 phosphate + 29 L-glycine + 28 L-serine + 18 L-glutamate + 11 L-glutamine + 16 L-aspartate + 16 L-alanine + 18 L-asparagine + 14 L-arginine + 22 L-threonine + 10 L-cysteine + 11 L-tryptophan + 10 L-methionine + 67 L-leucine + 19 L-valine + 30 L-isoleucine + 20 L-lysine + 18 L-proline + 8 L-histidine + 23 L-phenylalanine + 28 L-tyrosine | cytoplasm | - | - | -
KLMA 80276 M9 cycle accumulation | KLMA_80276_M9_misf -> KLMA_80276_M9_misf2 | endoplasmic reticulum | - | - | -
KLMA 80276 M8 GLNG Golgi N linked glycosylation I sec Och1p complex | 3 GDP-alpha-D-mannose[Golgi] + KLMA 80276 M8[Golgi] -> 3 GDP[Golgi] + KLMA 80276 M8 GNG G1[Golgi] | Golgi | - | - | -
KLMA 80276 M8 GLNG Golgi N linked glycosylation II sec MPOLI complex | 3 GDP-alpha-D-mannose[Golgi] + KLMA 80276 M8 GNG G1[Golgi] -> 3 GDP[Golgi] + KLMA 80276 M8 GNG G2[Golgi] | Golgi | - | - | -
KLMA 80276 M8 GLNG Golgi N linked glycosylation III sec MPoLII complex | 23.4 GDP-alpha-D-mannose[Golgi] + KLMA 80276 M8 GNG G2[Golgi] -> 23.4 GDP[Golgi] + KLMA 80276 M8 GNG G3[Golgi] | Golgi | - | - | -
KLMA 80276 M8 GLNG Golgi N linked glycosylation II sec Mnn1p Mnn2p Mnn5p complex | 3 GDP-alpha-D-mannose[Golgi] + KLMA 80276 M8 GNG G3[Golgi] -> 3 GDP[Golgi] + KLMA 80276 M8 GNG G4[Golgi] | Golgi | - | - | -
KLMA_80276_M8_GNG_G4 Mature | KLMA 80276 M8 GNG G4[Golgi] -> KLMA 80276 M8 GNG G4 mature[Golgi] | Golgi | - | - | -
KLMA 80292 M9 ERAD2B | KLMA_80292_M9_misf -> KLMA_80292_M9_misf_G1 | endoplasmic reticulum | - | - | -
KLMA 80292 M9 GPImisfoldII | KLMA_80292_M9_misf_G3 -> KLMA_80292_M9_misf_G4 | endoplasmic reticulum | - | - | -
KLMA 80292 M9 sec Cue1p Ubc6p Ubc7p Hrd1p Hrd3p Der1p complex | KLMA_80292_M9_misf_G4 -> KLMA_80292_M9_misf_G5 | endoplasmic reticulum | - | - | -
KLMA 80292 M9 ERADM2 sec Cue1p Ubc6p Ubc7p Doa10p complex | KLMA_80292_M9_misf_G4 -> KLMA_80292_M9_misf_G5 | endoplasmic reticulum | - | - | -
KLMA_80292_degradation_misfolding_c | KLMA 80292 misfolding -> KLMA 80292 subunit | cytoplasm | - | - | -
r_KLMA_80292_subunit_degradation | 642 ATP + 642 H2O + KLMA 80292 subunit -> 642 H+ + 642 ADP + 642 phosphate + 29 L-glycine + 35 L-serine + 25 L-glutamate + 19 L-glutamine + 26 L-aspartate + 29 L-alanine + 12 L-asparagine + 21 L-arginine + 21 L-threonine + 7 L-cysteine + 14 L-tryptophan + 11 L-methionine + 52 L-leucine + 44 L-valine + 33 L-isoleucine + 35 L-lysine + 24 L-proline + 11 L-histidine + 24 L-phenylalanine + 23 L-tyrosine | cytoplasm | - | - | -
KLMA 80292 M9 cycle accumulation | KLMA_80292_M9_misf -> KLMA_80292_M9_misf2 | endoplasmic reticulum | - | - | -
KLMA 80292 M8 GLNG Golgi N linked glycosylation I sec Och1p complex | GDP-alpha-D-mannose[Golgi] + KLMA 80292 M8[Golgi] -> GDP[Golgi] + KLMA 80292 M8 GNG G1[Golgi] | Golgi | - | - | -
KLMA 80292 M8 GLNG Golgi N linked glycosylation II sec MPOLI complex | GDP-alpha-D-mannose[Golgi] + KLMA 80292 M8 GNG G1[Golgi] -> GDP[Golgi] + KLMA 80292 M8 GNG G2[Golgi] | Golgi | - | - | -
KLMA 80292 M8 GLNG Golgi N linked glycosylation III sec MPoLII complex | 7.8 GDP-alpha-D-mannose[Golgi] + KLMA 80292 M8 GNG G2[Golgi] -> 7.8 GDP[Golgi] + KLMA 80292 M8 GNG G3[Golgi] | Golgi | - | - | -
KLMA 80292 M8 GLNG Golgi N linked glycosylation II sec Mnn1p Mnn2p Mnn5p complex | GDP-alpha-D-mannose[Golgi] + KLMA 80292 M8 GNG G3[Golgi] -> GDP[Golgi] + KLMA 80292 M8 GNG G4[Golgi] | Golgi | - | - | -
KLMA_80292_M8_GNG_G4 Mature | KLMA 80292 M8 GNG G4[Golgi] -> KLMA 80292 M8 GNG G4 mature[Golgi] | Golgi | - | - | -
KLMA_80292_M8_GNG_G4_mature_GLER3_final demand | KLMA_80292_mature -> KLMA_80292_folding | endoplasmic reticulum | - | - | -
KLMA_80296 folding into m | KLMA 80296 peptide -> KLMA 80296 folding | mitochondrion | - | - | -
KLMA_80296 Misfolding | KLMA 80296 folding -> KLMA 80296 misfolding | mitochondrion | - | - | -
KLMA_80296 Misfolding | KLMA 80296 misfolding -> KLMA 80296 subunit | mitochondrion | - | - | -
KLMA 80322 OG M1 ERAD2B | KLMA_80322_OG_M1_misf -> KLMA_80322_OG_M1_misf_G1 | endoplasmic reticulum | - | - | -
KLMA_80322_OG_M1_ER no real function3 | KLMA_80322_OG_M1_misf_G1 -> KLMA_80322_OG_M1_misf_G2 | endoplasmic reticulum | - | - | -
KLMA_80322_OG_M1_ER no real function4 | KLMA_80322_OG_M1_misf_G2 -> KLMA_80322_OG_M1_misf_G3 | endoplasmic reticulum | - | - | -
KLMA 80322 OG M1 GPImisfoldII | KLMA_80322_OG_M1_misf_G3 -> KLMA_80322_OG_M1_misf_G4 | endoplasmic reticulum | - | - | -
KLMA_80322_OG_M1_Survaliancecplx formation of misfoled protein_Yos9p_Hrd3p_Hrd1p_Usa1p_Der1p | KLMA_80322_OG_M1_misf_G4 -> KLMA_80322_OG_M1_misf_G5 | endoplasmic reticulum | - | - | -
KLMA_80322_degradation_misfolding_c | KLMA 80322 misfolding -> KLMA 80322 subunit | cytoplasm | - | - | -
r_KLMA_80322_subunit_degradation | 53 ATP + 53 H2O + KLMA 80322 subunit -> 53 H+ + 53 ADP + 53 phosphate + 2 L-glycine + 2 L-serine + 5 L-alanine + 2 L-asparagine + 2 L-arginine + 2 L-tryptophan + 3 L-methionine + 4 L-leucine + 3 L-valine + 3 L-isoleucine + 3 L-lysine + 4 L-proline + L-histidine + 3 L-phenylalanine + 3 L-tyrosine | cytoplasm | - | - | -
KLMA 80322 OG M1 cycle accumulation | KLMA_80322_OG_M1_misf -> KLMA_80322_OG_M1_misf2 | endoplasmic reticulum | - | - | -
KLMA 80322 OG M1 GLOG Golgi O linked manosylation I sec Kre2p ktr1p ktr3p complex | 3 GDP-alpha-D-mannose[Golgi] + KLMA 80322 OG M1[Golgi] -> 3 GDP[Golgi] + KLMA 80322 OG M1 GOG G1[Golgi] | Golgi | - | - | -
KLMA 80322 OG M1 GLOG Golgi O linked manosylation II sec Mnn1p complex | 2 GDP-alpha-D-mannose[Golgi] + KLMA 80322 OG M1 GOG G1[Golgi] -> 2 GDP[Golgi] + KLMA 80322 OG M1 GOG G2[Golgi] | Golgi | - | - | -
KLMA_80322_OG_M1_GOG_G2 Mature | KLMA 80322 OG M1 GOG G2[Golgi] -> KLMA 80322 OG M1 GOG G2 mature[Golgi] | Golgi | - | - | -
KLMA_80336 folding into m | KLMA 80336 peptide -> KLMA 80336 folding | mitochondrion | - | - | -
KLMA_80336 Misfolding | KLMA 80336 folding -> KLMA 80336 misfolding | mitochondrion | - | - | -
KLMA_80336 Misfolding | KLMA 80336 misfolding -> KLMA 80336 subunit | mitochondrion | - | - | -
KLMA 80337 GPI G6 ERAD2B | KLMA_80337_GPI_G6_misf -> KLMA_80337_GPI_G6_misf_G1 | endoplasmic reticulum | - | - | -
KLMA_80337_GPI_G6_ER no real function3 | KLMA_80337_GPI_G6_misf_G1 -> KLMA_80337_GPI_G6_misf_G2 | endoplasmic reticulum | - | - | -
KLMA_80337_GPI_G6_ER no real function4 | KLMA_80337_GPI_G6_misf_G2 -> KLMA_80337_GPI_G6_misf_G3 | endoplasmic reticulum | - | - | -
KLMA 80337 GPI G6 sec Cue1p Ubc6p Ubc7p Hrd1p Hrd3p Der1p complex | KLMA_80337_GPI_G6_misf_G4 -> KLMA_80337_GPI_G6_misf_G5 | endoplasmic reticulum | - | - | -
KLMA 80337 GPI G6 ERADM2 sec Cue1p Ubc6p Ubc7p Doa10p complex | KLMA_80337_GPI_G6_misf_G4 -> KLMA_80337_GPI_G6_misf_G5 | endoplasmic reticulum | - | - | -
KLMA 80337 GPI G6 ERAD sec Dsk2p Rad23p Uba1p complex | KLMA 80337 GPI G6 misf G6 -> KLMA 80337 misfolding | cytoplasm | - | - | -
KLMA_80337_degradation_misfolding_c | KLMA 80337 misfolding -> KLMA 80337 subunit | cytoplasm | - | - | -
r_KLMA_80337_subunit_degradation | 114 ATP + 114 H2O + KLMA 80337 subunit -> 114 H+ + 114 ADP + 114 phosphate + 7 L-glycine + 9 L-serine + 2 L-glutamate + 5 L-glutamine + 3 L-aspartate + 10 L-alanine + 3 L-asparagine + 4 L-arginine + 3 L-threonine + 2 L-methionine + 10 L-leucine + 10 L-valine + 3 L-isoleucine + 8 L-lysine + 3 L-proline + L-histidine + 5 L-phenylalanine + L-tyrosine | cytoplasm | - | - | -
KLMA 80337 GPI G6 cycle accumulation | KLMA_80337_GPI_G6_misf -> KLMA_80337_GPI_G6_misf2 | endoplasmic reticulum | - | - | -
KLMA_80337_GPI_G6 Mature | KLMA 80337 GPI G6[Golgi] -> KLMA 80337 GPI G6 mature[Golgi] | Golgi | - | - | -
KLMA_80375 folding into m | KLMA 80375 peptide -> KLMA 80375 folding | mitochondrion | - | - | -
KLMA_80375 Misfolding | KLMA 80375 folding -> KLMA 80375 misfolding | mitochondrion | - | - | -
KLMA_80375 Misfolding | KLMA 80375 misfolding -> KLMA 80375 subunit | mitochondrion | - | - | -
KLMA 80379 M9 ERAD2B | KLMA_80379_M9_misf -> KLMA_80379_M9_misf_G1 | endoplasmic reticulum | - | - | -
KLMA 80379 M9 GPImisfoldII | KLMA_80379_M9_misf_G3 -> KLMA_80379_M9_misf_G4 | endoplasmic reticulum | - | - | -
KLMA 80379 M9 sec Cue1p Ubc6p Ubc7p Hrd1p Hrd3p Der1p complex | KLMA_80379_M9_misf_G4 -> KLMA_80379_M9_misf_G5 | endoplasmic reticulum | - | - | -
KLMA 80379 M9 ERADM2 sec Cue1p Ubc6p Ubc7p Doa10p complex | KLMA_80379_M9_misf_G4 -> KLMA_80379_M9_misf_G5 | endoplasmic reticulum | - | - | -
KLMA_80379_degradation_misfolding_c | KLMA 80379 misfolding -> KLMA 80379 subunit | cytoplasm | - | - | -
r_KLMA_80379_subunit_degradation | 582 ATP + 582 H2O + KLMA 80379 subunit -> 582 H+ + 582 ADP + 582 phosphate + 13 L-glycine + 30 L-serine + 18 L-glutamate + 13 L-glutamine + 10 L-aspartate + 32 L-alanine + 18 L-asparagine + 16 L-arginine + 25 L-threonine + 8 L-cysteine + 13 L-tryptophan + 16 L-methionine + 56 L-leucine + 45 L-valine + 29 L-isoleucine + 20 L-lysine + 23 L-proline + 10 L-histidine + 28 L-phenylalanine + 26 L-tyrosine | cytoplasm | - | - | -
KLMA 80379 M9 cycle accumulation | KLMA_80379_M9_misf -> KLMA_80379_M9_misf2 | endoplasmic reticulum | - | - | -
KLMA 80379 M8 GLNG Golgi N linked glycosylation I sec Och1p complex | GDP-alpha-D-mannose[Golgi] + KLMA 80379 M8[Golgi] -> GDP[Golgi] + KLMA 80379 M8 GNG G1[Golgi] | Golgi | - | - | -
KLMA 80379 M8 GLNG Golgi N linked glycosylation II sec MPOLI complex | GDP-alpha-D-mannose[Golgi] + KLMA 80379 M8 GNG G1[Golgi] -> GDP[Golgi] + KLMA 80379 M8 GNG G2[Golgi] | Golgi | - | - | -
KLMA 80379 M8 GLNG Golgi N linked glycosylation III sec MPoLII complex | 7.8 GDP-alpha-D-mannose[Golgi] + KLMA 80379 M8 GNG G2[Golgi] -> 7.8 GDP[Golgi] + KLMA 80379 M8 GNG G3[Golgi] | Golgi | - | - | -
KLMA 80379 M8 GLNG Golgi N linked glycosylation II sec Mnn1p Mnn2p Mnn5p complex | GDP-alpha-D-mannose[Golgi] + KLMA 80379 M8 GNG G3[Golgi] -> GDP[Golgi] + KLMA 80379 M8 GNG G4[Golgi] | Golgi | - | - | -
KLMA_80379_M8_GNG_G4 Mature | KLMA 80379 M8 GNG G4[Golgi] -> KLMA 80379 M8 GNG G4 mature[Golgi] | Golgi | - | - | -
KLMA_80389_ERAD2B | KLMA_80389_misf -> KLMA_80389_misf_G1 | endoplasmic reticulum | - | - | -
KLMA_80389_ER no real function3 | KLMA_80389_misf_G1 -> KLMA_80389_misf_G2 | endoplasmic reticulum | - | - | -
KLMA_80389_ER no real function4 | KLMA_80389_misf_G2 -> KLMA_80389_misf_G3 | endoplasmic reticulum | - | - | -
KLMA 80389 GPImisfoldII | KLMA_80389_misf_G3 -> KLMA_80389_misf_G4 | endoplasmic reticulum | - | - | -
KLMA_80389_Survaliancecplx formation of misfoled protein_Yos9p_Hrd3p_Hrd1p_Usa1p_Der1p | KLMA_80389_misf_G4 -> KLMA_80389_misf_G5 | endoplasmic reticulum | - | - | -
KLMA 80389 ERAD sec Dsk2p Rad23p Uba1p complex | KLMA 80389 misf G6 -> KLMA 80389 misfolding | cytoplasm | - | - | -
KLMA_80389_degradation_misfolding_c | KLMA 80389 misfolding -> KLMA 80389 subunit | cytoplasm | - | - | -
r_KLMA_80389_subunit_degradation | 733 ATP + 733 H2O + KLMA 80389 subunit -> 733 H+ + 733 ADP + 733 phosphate + 43 L-glycine + 40 L-serine + 22 L-glutamate + 12 L-glutamine + 16 L-aspartate + 43 L-alanine + 30 L-asparagine + 14 L-arginine + 43 L-threonine + 15 L-cysteine + 8 L-tryptophan + 22 L-methionine + 55 L-leucine + 34 L-valine + 46 L-isoleucine + 30 L-lysine + 18 L-proline + 6 L-histidine + 49 L-phenylalanine + 19 L-tyrosine | cytoplasm | - | - | -
KLMA_80389_cycle_accumulation | KLMA_80389_misf -> KLMA_80389_misf2 | endoplasmic reticulum | - | - | -
KLMA_80389 Mature | KLMA_80389[Golgi] -> KLMA 80389 mature[Golgi] | Golgi | - | - | -
KLMA_80395 folding into m | KLMA 80395 peptide -> KLMA 80395 folding | mitochondrion | - | - | -
KLMA_80395 Misfolding | KLMA 80395 folding -> KLMA 80395 misfolding | mitochondrion | - | - | -
KLMA_80395 Misfolding | KLMA 80395 misfolding -> KLMA 80395 subunit | mitochondrion | - | - | -
KLMA_80408 folding into mm | KLMA_80408_peptide -> KLMA_80408_folding | mitochondrial membrane | - | - | -
KLMA_80408 Misfolding | KLMA_80408_folding -> KLMA_80408_misfolding | mitochondrial membrane | - | - | -
KLMA_80408 Misfolding | KLMA_80408_misfolding -> KLMA_80408_subunit | mitochondrial membrane | - | - | -
KLMA_80411_ERAD2B | KLMA_80411_misf -> KLMA_80411_misf_G1 | endoplasmic reticulum | - | - | -
KLMA_80411_ER no real function3 | KLMA_80411_misf_G1 -> KLMA_80411_misf_G2 | endoplasmic reticulum | - | - | -
KLMA_80411_ER no real function4 | KLMA_80411_misf_G2 -> KLMA_80411_misf_G3 | endoplasmic reticulum | - | - | -
KLMA 80411 GPImisfoldII | KLMA_80411_misf_G3 -> KLMA_80411_misf_G4 | endoplasmic reticulum | - | - | -
KLMA_80411_Survaliancecplx formation of misfoled protein_Yos9p_Hrd3p_Hrd1p_Usa1p_Der1p | KLMA_80411_misf_G4 -> KLMA_80411_misf_G5 | endoplasmic reticulum | - | - | -
KLMA 80411 ERAD sec Dsk2p Rad23p Uba1p complex | KLMA 80411 misf G6 -> KLMA 80411 misfolding | cytoplasm | - | - | -
KLMA_80411_degradation_misfolding_c | KLMA 80411 misfolding -> KLMA 80411 subunit | cytoplasm | - | - | -
r_KLMA_80411_subunit_degradation | 743 ATP + 743 H2O + KLMA 80411 subunit -> 743 H+ + 743 ADP + 743 phosphate + 40 L-glycine + 55 L-serine + 24 L-glutamate + 28 L-glutamine + 24 L-aspartate + 31 L-alanine + 41 L-asparagine + 21 L-arginine + 38 L-threonine + 4 L-cysteine + 9 L-tryptophan + 23 L-methionine + 40 L-leucine + 40 L-valine + 29 L-isoleucine + 19 L-lysine + 34 L-proline + 14 L-histidine + 32 L-phenylalanine + 27 L-tyrosine | cytoplasm | - | - | -
KLMA_80411_cycle_accumulation | KLMA_80411_misf -> KLMA_80411_misf2 | endoplasmic reticulum | - | - | -
KLMA_80411 Mature | KLMA_80411[Golgi] -> KLMA 80411 mature[Golgi] | Golgi | - | - | -
KLMA 80415 M9 ERAD2B | KLMA_80415_M9_misf -> KLMA_80415_M9_misf_G1 | endoplasmic reticulum | - | - | -
KLMA 80415 M9 GPImisfoldII | KLMA_80415_M9_misf_G3 -> KLMA_80415_M9_misf_G4 | endoplasmic reticulum | - | - | -
KLMA_80415_M9_Survaliancecplx formation of misfoled protein_Yos9p_Hrd3p_Hrd1p_Usa1p_Der1p | KLMA_80415_M9_misf_G4 -> KLMA_80415_M9_misf_G5 | endoplasmic reticulum | - | - | -
KLMA_80415_degradation_misfolding_c | KLMA 80415 misfolding -> KLMA 80415 subunit | cytoplasm | - | - | -
r_KLMA_80415_subunit_degradation | 1705 ATP + 1705 H2O + KLMA 80415 subunit -> 1705 H+ + 1705 ADP + 1705 phosphate + 64 L-glycine + 125 L-serine + 76 L-glutamate + 44 L-glutamine + 64 L-aspartate + 94 L-alanine + 64 L-asparagine + 62 L-arginine + 77 L-threonine + 20 L-cysteine + 18 L-tryptophan + 30 L-methionine + 156 L-leucine + 77 L-valine + 110 L-isoleucine + 76 L-lysine + 36 L-proline + 15 L-histidine + 67 L-phenylalanine + 38 L-tyrosine | cytoplasm | - | - | -
KLMA 80415 M9 cycle accumulation | KLMA_80415_M9_misf -> KLMA_80415_M9_misf2 | endoplasmic reticulum | - | - | -
KLMA 80415 M8 GLNG Golgi N linked glycosylation I sec Och1p complex | 8 GDP-alpha-D-mannose[Golgi] + KLMA 80415 M8[Golgi] -> 8 GDP[Golgi] + KLMA 80415 M8 GNG G1[Golgi] | Golgi | - | - | -
KLMA 80415 M8 GLNG Golgi N linked glycosylation II sec MPOLI complex | 8 GDP-alpha-D-mannose[Golgi] + KLMA 80415 M8 GNG G1[Golgi] -> 8 GDP[Golgi] + KLMA 80415 M8 GNG G2[Golgi] | Golgi | - | - | -
KLMA 80415 M8 GLNG Golgi N linked glycosylation III sec MPoLII complex | 62.4 GDP-alpha-D-mannose[Golgi] + KLMA 80415 M8 GNG G2[Golgi] -> 62.4 GDP[Golgi] + KLMA 80415 M8 GNG G3[Golgi] | Golgi | - | - | -
KLMA 80415 M8 GLNG Golgi N linked glycosylation II sec Mnn1p Mnn2p Mnn5p complex | 8 GDP-alpha-D-mannose[Golgi] + KLMA 80415 M8 GNG G3[Golgi] -> 8 GDP[Golgi] + KLMA 80415 M8 GNG G4[Golgi] | Golgi | - | - | -
KLMA_80415_M8_GNG_G4 Mature | KLMA 80415 M8 GNG G4[Golgi] -> KLMA 80415 M8 GNG G4 mature[Golgi] | Golgi | - | - | -
KLMA_80416_ERAD2B | KLMA_80416_misf -> KLMA_80416_misf_G1 | endoplasmic reticulum | - | - | -
KLMA_80416_ER no real function3 | KLMA_80416_misf_G1 -> KLMA_80416_misf_G2 | endoplasmic reticulum | - | - | -
KLMA_80416_ER no real function4 | KLMA_80416_misf_G2 -> KLMA_80416_misf_G3 | endoplasmic reticulum | - | - | -
KLMA 80416 GPImisfoldII | KLMA_80416_misf_G3 -> KLMA_80416_misf_G4 | endoplasmic reticulum | - | - | -
KLMA_80416_Survaliancecplx formation of misfoled protein_Yos9p_Hrd3p_Hrd1p_Usa1p_Der1p | KLMA_80416_misf_G4 -> KLMA_80416_misf_G5 | endoplasmic reticulum | - | - | -
KLMA 80416 ERAD sec Dsk2p Rad23p Uba1p complex | KLMA 80416 misf G6 -> KLMA 80416 misfolding | cytoplasm | - | - | -
KLMA_80416_degradation_misfolding_c | KLMA 80416 misfolding -> KLMA 80416 subunit | cytoplasm | - | - | -
r_KLMA_80416_subunit_degradation | 695 ATP + 695 H2O + KLMA 80416 subunit -> 695 H+ + 695 ADP + 695 phosphate + 43 L-glycine + 45 L-serine + 24 L-glutamate + 10 L-glutamine + 7 L-aspartate + 31 L-alanine + 26 L-asparagine + 10 L-arginine + 30 L-threonine + 10 L-cysteine + 7 L-tryptophan + 10 L-methionine + 64 L-leucine + 44 L-valine + 60 L-isoleucine + 21 L-lysine + 21 L-proline + 7 L-histidine + 44 L-phenylalanine + 22 L-tyrosine | cytoplasm | - | - | -
KLMA_80416_cycle_accumulation | KLMA_80416_misf -> KLMA_80416_misf2 | endoplasmic reticulum | - | - | -
KLMA_80416 Mature | KLMA_80416[Golgi] -> KLMA 80416 mature[Golgi] | Golgi | - | - | -
KLMA_80427_ERAD2B | KLMA_80427_misf -> KLMA_80427_misf_G1 | endoplasmic reticulum | - | - | -
KLMA_80427_ER no real function3 | KLMA_80427_misf_G1 -> KLMA_80427_misf_G2 | endoplasmic reticulum | - | - | -
KLMA_80427_ER no real function4 | KLMA_80427_misf_G2 -> KLMA_80427_misf_G3 | endoplasmic reticulum | - | - | -
KLMA 80427 GPImisfoldII | KLMA_80427_misf_G3 -> KLMA_80427_misf_G4 | endoplasmic reticulum | - | - | -
KLMA_80427_Survaliancecplx formation of misfoled protein_Yos9p_Hrd3p_Hrd1p_Usa1p_Der1p | KLMA_80427_misf_G4 -> KLMA_80427_misf_G5 | endoplasmic reticulum | - | - | -
KLMA 80427 ERAD sec Dsk2p Rad23p Uba1p complex | KLMA 80427 misf G6 -> KLMA 80427 misfolding | cytoplasm | - | - | -
KLMA_80427_degradation_misfolding_c | KLMA 80427 misfolding -> KLMA 80427 subunit | cytoplasm | - | - | -
r_KLMA_80427_subunit_degradation | 674 ATP + 674 H2O + KLMA 80427 subunit -> 674 H+ + 674 ADP + 674 phosphate + 50 L-glycine + 43 L-serine + 19 L-glutamate + 7 L-glutamine + 14 L-aspartate + 49 L-alanine + 25 L-asparagine + 16 L-arginine + 30 L-threonine + 13 L-cysteine + 15 L-tryptophan + 19 L-methionine + 46 L-leucine + 39 L-valine + 33 L-isoleucine + 16 L-lysine + 17 L-proline + 8 L-histidine + 37 L-phenylalanine + 24 L-tyrosine | cytoplasm | - | - | -
KLMA_80427_cycle_accumulation | KLMA_80427_misf -> KLMA_80427_misf2 | endoplasmic reticulum | - | - | -
KLMA_80427 Mature | KLMA_80427[Golgi] -> KLMA 80427 mature[Golgi] | Golgi | - | - | -
KLMA 90002 OG M1 ERAD2B | KLMA_90002_OG_M1_misf -> KLMA_90002_OG_M1_misf_G1 | endoplasmic reticulum | - | - | -
KLMA_90002_OG_M1_ER no real function3 | KLMA_90002_OG_M1_misf_G1 -> KLMA_90002_OG_M1_misf_G2 | endoplasmic reticulum | - | - | -
KLMA_90002_OG_M1_ER no real function4 | KLMA_90002_OG_M1_misf_G2 -> KLMA_90002_OG_M1_misf_G3 | endoplasmic reticulum | - | - | -
KLMA 90002 OG M1 GPImisfoldII | KLMA_90002_OG_M1_misf_G3 -> KLMA_90002_OG_M1_misf_G4 | endoplasmic reticulum | - | - | -
KLMA_90002_OG_M1_Survaliancecplx formation of misfoled protein_Yos9p_Hrd3p_Hrd1p_Usa1p_Der1p | KLMA_90002_OG_M1_misf_G4 -> KLMA_90002_OG_M1_misf_G5 | endoplasmic reticulum | - | - | -
KLMA_90002_degradation_misfolding_c | KLMA 90002 misfolding -> KLMA 90002 subunit | cytoplasm | - | - | -
r_KLMA_90002_subunit_degradation | 293 ATP + 293 H2O + KLMA 90002 subunit -> 293 H+ + 293 ADP + 293 phosphate + 11 L-glycine + 15 L-serine + 15 L-glutamate + 10 L-glutamine + 13 L-aspartate + 14 L-alanine + 7 L-asparagine + 5 L-arginine + 11 L-threonine + 3 L-cysteine + 5 L-tryptophan + 4 L-methionine + 24 L-leucine + 19 L-valine + 26 L-isoleucine + 7 L-lysine + 11 L-proline + 5 L-histidine + 12 L-phenylalanine + 10 L-tyrosine | cytoplasm | - | - | -
KLMA 90002 OG M1 cycle accumulation | KLMA_90002_OG_M1_misf -> KLMA_90002_OG_M1_misf2 | endoplasmic reticulum | - | - | -
KLMA 90002 OG M1 GLOG Golgi O linked manosylation I sec Kre2p ktr1p ktr3p complex | 3 GDP-alpha-D-mannose[Golgi] + KLMA 90002 OG M1[Golgi] -> 3 GDP[Golgi] + KLMA 90002 OG M1 GOG G1[Golgi] | Golgi | - | - | -
KLMA 90002 OG M1 GLOG Golgi O linked manosylation II sec Mnn1p complex | 2 GDP-alpha-D-mannose[Golgi] + KLMA 90002 OG M1 GOG G1[Golgi] -> 2 GDP[Golgi] + KLMA 90002 OG M1 GOG G2[Golgi] | Golgi | - | - | -
KLMA_90002_OG_M1_GOG_G2 Mature | KLMA 90002 OG M1 GOG G2[Golgi] -> KLMA 90002 OG M1 GOG G2 mature[Golgi] | Golgi | - | - | -
KLMA 90003 OG M1 M9 ERAD2B | KLMA_90003_OG_M1_M9_misf -> KLMA_90003_OG_M1_M9_misf_G1 | endoplasmic reticulum | - | - | -
KLMA 90003 OG M1 M9 GPImisfoldII | KLMA_90003_OG_M1_M9_misf_G3 -> KLMA_90003_OG_M1_M9_misf_G4 | endoplasmic reticulum | - | - | -
KLMA_90003_OG_M1_M9_Survaliancecplx formation of misfoled protein_Yos9p_Hrd3p_Hrd1p_Usa1p_Der1p | KLMA_90003_OG_M1_M9_misf_G4 -> KLMA_90003_OG_M1_M9_misf_G5 | endoplasmic reticulum | - | - | -
KLMA_90003_degradation_misfolding_c | KLMA 90003 misfolding -> KLMA 90003 subunit | cytoplasm | - | - | -
r_KLMA_90003_subunit_degradation | 471 ATP + 471 H2O + KLMA 90003 subunit -> 471 H+ + 471 ADP + 471 phosphate + 30 L-glycine + 23 L-serine + 6 L-glutamate + 7 L-glutamine + 7 L-aspartate + 21 L-alanine + 16 L-asparagine + 10 L-arginine + 16 L-threonine + 5 L-cysteine + 8 L-tryptophan + 11 L-methionine + 42 L-leucine + 34 L-valine + 37 L-isoleucine + 6 L-lysine + 18 L-proline + 13 L-histidine + 37 L-phenylalanine + 17 L-tyrosine | cytoplasm | - | - | -
KLMA 90003 OG M1 M9 cycle accumulation | KLMA_90003_OG_M1_M9_misf -> KLMA_90003_OG_M1_M9_misf2 | endoplasmic reticulum | - | - | -
KLMA 90003 OG M1 M8 GLNG Golgi N linked glycosylation I sec Och1p complex | GDP-alpha-D-mannose[Golgi] + KLMA 90003 OG M1 M8[Golgi] -> GDP[Golgi] + KLMA 90003 OG M1 M8 GNG G1[Golgi] | Golgi | - | - | -
KLMA 90003 OG M1 M8 GLNG Golgi N linked glycosylation II sec MPOLI complex | GDP-alpha-D-mannose[Golgi] + KLMA 90003 OG M1 M8 GNG G1[Golgi] -> GDP[Golgi] + KLMA 90003 OG M1 M8 GNG G2[Golgi] | Golgi | - | - | -
KLMA 90003 OG M1 M8 GLNG Golgi N linked glycosylation III sec MPoLII complex | 7.8 GDP-alpha-D-mannose[Golgi] + KLMA 90003 OG M1 M8 GNG G2[Golgi] -> 7.8 GDP[Golgi] + KLMA 90003 OG M1 M8 GNG G3[Golgi] | Golgi | - | - | -
KLMA 90003 OG M1 M8 GLNG Golgi N linked glycosylation II sec Mnn1p Mnn2p Mnn5p complex | GDP-alpha-D-mannose[Golgi] + KLMA 90003 OG M1 M8 GNG G3[Golgi] -> GDP[Golgi] + KLMA 90003 OG M1 M8 GNG G4[Golgi] | Golgi | - | - | -
KLMA 90003 OG M1 M8 GNG G4 GLOG Golgi O linked manosylation I sec Kre2p ktr1p ktr3p complex | 3 GDP-alpha-D-mannose[Golgi] + KLMA 90003 OG M1 M8 GNG G4[Golgi] -> 3 GDP[Golgi] + KLMA 90003 OG M1 M8 GNG G4 GOG G1[Golgi] | Golgi | - | - | -
KLMA 90003 OG M1 M8 GNG G4 GLOG Golgi O linked manosylation II sec Mnn1p complex | 2 GDP-alpha-D-mannose[Golgi] + KLMA 90003 OG M1 M8 GNG G4 GOG G1[Golgi] -> 2 GDP[Golgi] + KLMA 90003 OG M1 M8 GNG G4 GOG G2[Golgi] | Golgi | - | - | -
KLMA_90003_OG_M1_M8_GNG_G4_GOG_G2 Mature | KLMA 90003 OG M1 M8 GNG G4 GOG G2[Golgi] -> KLMA 90003 OG M1 M8 GNG G4 GOG G2 mature[Golgi] | Golgi | - | - | -
KLMA_90009_ERAD2B | KLMA_90009_misf -> KLMA_90009_misf_G1 | endoplasmic reticulum | - | - | -
KLMA_90009_ER no real function3 | KLMA_90009_misf_G1 -> KLMA_90009_misf_G2 | endoplasmic reticulum | - | - | -
KLMA_90009_ER no real function4 | KLMA_90009_misf_G2 -> KLMA_90009_misf_G3 | endoplasmic reticulum | - | - | -
KLMA 90009 GPImisfoldII | KLMA_90009_misf_G3 -> KLMA_90009_misf_G4 | endoplasmic reticulum | - | - | -
KLMA_90009_Survaliancecplx formation of misfoled protein_Yos9p_Hrd3p_Hrd1p_Usa1p_Der1p | KLMA_90009_misf_G4 -> KLMA_90009_misf_G5 | endoplasmic reticulum | - | - | -
KLMA 90009 ERAD sec Dsk2p Rad23p Uba1p complex | KLMA 90009 misf G6 -> KLMA 90009 misfolding | cytoplasm | - | - | -
KLMA_90009_degradation_misfolding_c | KLMA 90009 misfolding -> KLMA 90009 subunit | cytoplasm | - | - | -
r_KLMA_90009_subunit_degradation | 35 ATP + 35 H2O + KLMA 90009 subunit -> 35 H+ + 35 ADP + 35 phosphate + 2 L-serine + 2 L-glutamine + L-alanine + 2 L-arginine + L-methionine + 8 L-leucine + 2 L-valine + 3 L-isoleucine + L-lysine + L-proline + 3 L-phenylalanine + 2 L-tyrosine | cytoplasm | - | - | -
KLMA_90009_cycle_accumulation | KLMA_90009_misf -> KLMA_90009_misf2 | endoplasmic reticulum | - | - | -
KLMA_90009 Mature | KLMA_90009[Golgi] -> KLMA 90009 mature[Golgi] | Golgi | - | - | -